One subsystem of SRR9220433.asm1 (Gibbons-Lab/2021_microbiome_course_data), a genome-scale metabolic model of an organism or community that the file does not name: 7 reactions and 12 genes.
The model file names no subsystems; reactions are grouped by the subsystem or pathway that their identifiers have in BiGG, VMH, KEGG or MetaCyc, so a group may be only a fragment of its pathway.

1. 1,3-propanediol dehydrogenase, EC 1.1.1.202
   3-Hydroxypropanal + H+ + NADH ⇌ 1,3-Propanediol + NAD+  (cytosol)
   Genes: k141_93_13
   Rhea 23188, 23189; KEGG R03119; MetaNetX MNXR94691

2. Glycerol-3-phosphate dehydrogenase (FAD), EC 1.1.5.3, 1.1.99.5
   FAD + Glycerol 3-phosphate ⇌ Dihydroxyacetone phosphate + FADH2  (cytosol)
   Genes: k141_27_113
   Rhea 31283, 31284; KEGG R00848; MetaNetX MNXR99875

3. Isobutyryl-CoA mutase, EC 5.4.99.13
   Butanoyl-CoA ⇌ Isobutyryl-CoA  (cytosol)
   Genes: k141_102_237
   Rhea 13141, 13142; KEGG R01181; MetaNetX MNXR100777

4. Inositol 2-dehydrogenase, EC 1.1.1.18
   Myo-Inositol + NAD+ → 2-Inosose + H+ + NADH  (cytosol)
   Genes: k141_42_346
   Rhea 16949, 16950; KEGG R01183; MetaNetX MNXR100842

5. 3-oxoacid CoA-transferase (Succinyl-CoA: acetoacetate), EC 2.8.3.5
   Acetoacetate + Succinyl-CoA ⇌ Acetoacetyl-CoA + Succinate  (cytosol)
   Genes: k141_102_234 or k141_34_30 or (k141_34_30 and k141_34_31)
   Rhea 25480, 25481; KEGG R00410; MetaNetX MNXR102148

6. Fumarate reductase / succinate dehydrogenase (irreversible) (periplasmic, membrane potential dissipating)
   2 H+ [periplasm] + Menaquinone 8 [cytosol] + Succinate [cytosol] → Fumarate [cytosol] + 2 H+ [cytosol] + Menaquinol 8 [cytosol]
   Genes: k141_51_54
   MetaNetX MNXR99638

7. Pyruvate,phosphate dikinase., EC 2.7.9.1
   ATP + Phosphate + Pyruvate → AMP + H+ + Phosphoenolpyruvate + Diphosphate  (cytosol)
   Genes: k141_102_342 or k141_112_119 or k141_112_142 or k141_42_267
   Rhea 10756, 10757; KEGG R00206; MetaNetX MNXR103107

Subsystem: Central Metabolism